Pantothenate and CoA biosynthesis in Pseudomonas protegens CHA0
Subsystem of KBase model GCF_000397205.1, a genome-scale metabolic model of Pseudomonas protegens CHA0. It holds 12 reactions and 13 genes.
The model file names no subsystems; reactions are grouped by the subsystem or pathway that their identifiers have in BiGG, VMH, KEGG or MetaCyc, so a group may be only a fragment of its pathway.

- ATP + PAN ⇌ ADP + H+ + 4-phosphopantothenate in the cytosol. ATP:pantothenate 4'-phosphotransferase (EC 2.7.1.33), encoded by PFLCHA0_RS29355.
- CTP + L-Cysteine + 4-phosphopantothenate → PPi + CMP + 2 H+ + (R)-4'-Phosphopantothenoyl-L-cysteine in the cytosol. (R)-4'-Phosphopantothenate:L-cysteine ligase (EC 6.3.2.5), encoded by PFLCHA0_RS29975.
- H+ + (R)-4'-Phosphopantothenoyl-L-cysteine → CO2 + Phosphopantetheine in the cytosol. N-[(R)-4'-Phosphopantothenoyl]-L-cysteine carboxy-lyase (EC 4.1.1.36), encoded by PFLCHA0_RS29975.
- ATP + Phosphopantetheine ⇌ PPi + Dephospho-CoA in the cytosol. ATP:pantetheine-4'-phosphate adenylyltransferase (EC 2.7.7.3), encoded by PFLCHA0_RS29035.
- ATP + Dephospho-CoA → ADP + CoA + H+ in the cytosol. ATP:dephospho-CoA 3'-phosphotransferase (EC 2.7.1.24), encoded by PFLCHA0_RS26235.
- ATP + L-Cysteine + 4-phosphopantothenate → PPi + AMP + 2 H+ + (R)-4'-Phosphopantothenoyl-L-cysteine in the cytosol. (R)-4'-Phosphopantothenate:L-cysteine ligase (EC 6.3.2.5, 6.3.2.51), encoded by PFLCHA0_RS29975.
- NADP + Pantoate ⇌ NADPH + H+ + 2-Dehydropantoate in the cytosol. (R)-Pantoate:NADP+ 2-oxidoreductase (EC 1.1.1.169), encoded by PFLCHA0_RS26050 or (PFLCHA0_RS17495 and PFLCHA0_RS21680 and PFLCHA0_RS23740).
- H2O + 3-Methyl-2-oxobutanoate + 5-10-Methylenetetrahydrofolate ⇌ Tetrahydrofolate + 2-Dehydropantoate in the cytosol. 5,10-Methylenetetrahydrofolate:3-methyl-2-oxobutanoate hydroxymethyltransferase (EC 2.1.2.11), encoded by PFLCHA0_RS26170 and PFLCHA0_RS25920.
- NADPH + H+ + ALCTT ⇌ NADP + 2,3-Dihydroxy-isovalerate in the cytosol. 2,3-Dihydroxy-3-methylbutanoate:NADP+ oxidoreductase (isomerizing) (EC 1.1.1.86), encoded by PFLCHA0_RS26050.
- 2,3-Dihydroxy-isovalerate → H2O + 3-Methyl-2-oxobutanoate in the cytosol. 2,3-Dihydroxy-3-methylbutanoate hydro-lyase (EC 4.2.1.9), encoded by PFLCHA0_RS29080.
- H2O + ACP → 2 H+ + Phosphopantetheine + apo-ACP in the cytosol. [Acyl-carrier-protein] 4'-pantetheine-phosphohydrolase (EC 3.1.4.14), encoded by PFLCHA0_RS06860.
- CoA + apo-ACP ⇌ Adenosine 3-5-bisphosphate + ACP in the cytosol. CoA:apo-[acyl-carrier-protein] pantetheinephosphotransferase (EC 2.7.8.-, 2.7.8.7), encoded by PFLCHA0_RS22710.